Fructose and mannose metabolism in Abiotrophia defectiva ATCC 49176
Subsystem of panAbiotrophia (opencobra/cobratoolbox), a genome-scale metabolic model of Abiotrophia defectiva ATCC 49176. It holds 10 reactions and 12 genes.

reaction | equation | compartment | EC | gene rule | PMID
D-Fructose 1-Phosphate D-Glyceraldehyde-3-Phosphate-Lyase | D-Fructose 1-phosphate <=> Dihydroxyacetone phosphate + D-Glyceraldehyde | cytosol | 4.1.2.13 | 592010.4.peg.2914 or 592010.4.peg.942 or 592010.4.peg.647 | -
L-fuculose 1-phosphate aldolase | L-Fuculose 1-phosphate <=> Dihydroxyacetone phosphate + (S)-lactaldehyde | cytosol | 4.1.2.17 | 592010.4.peg.2231 | -
Rhamnulose-1-phosphate aldolase | L-Rhamnulose 1-phosphate <=> Dihydroxyacetone phosphate + (S)-lactaldehyde | cytosol | 4.1.2.19 | 592010.4.peg.2646 | -
L-fucose isomerase | L-fucose <=> L-fuculose | cytosol | 5.3.1.3 | 592010.4.peg.2230 | -
L-fuculokinase | ATP + L-fuculose => ADP + L-Fuculose 1-phosphate + H+ | cytosol | 2.7.1.51 | 592010.4.peg.2229 | -
Mannose-6-Phosphate Isomerase | D-Mannose 6-phosphate <=> D-Fructose 6-phosphate | cytosol | 5.3.1.8 | 592010.4.peg.1288 | -
Alpha-galactosidase (EC 3.2.1.22) | H2O + mannotriose (beta-1,4) <=> D-Galactose + Melibiose | cytosol | - | 592010.4.peg.2310 | -
rhamnulokinase | ATP + L-Rhamnulose => ADP + H+ + L-Rhamnulose 1-phosphate | cytosol | 2.7.1.5 | 592010.4.peg.2648 | -
xylose isomerase | D-glucose <=> D-Fructose | cytosol | 5.3.1.5 | 592010.4.peg.2884 | -
Hexokinase (D-Fructose:ATP) | ATP + D-Fructose => ADP + D-Fructose 6-phosphate + H+ | cytosol | 2.7.1.1, 2.7.1.4 | 592010.4.peg.392 | -

Genes: 592010.4.peg.2914, 592010.4.peg.942, 592010.4.peg.647, 592010.4.peg.2230, 592010.4.peg.2229, 592010.4.peg.2231, 592010.4.peg.392, 592010.4.peg.1288, 592010.4.peg.2310, 592010.4.peg.2648, 592010.4.peg.2646, 592010.4.peg.2884